AGORA2 Corynebacterium matruchotii NCTC10254: Starch and sucrose metabolism
Organism: Corynebacterium matruchotii NCTC10254
12 reactions and 6 genes.

1. Maltodextrin glucosidase (dextrin), EC 3.2.1.20
   Dextrin + 5 H2O -> 6 D-glucose  (cytosol)
   MetaNetX MNXR94314

2. beta-fructofuranosidase, EC 3.2.1.26
   H2O + Sucrose 6-phosphate -> D-Fructose + D-Glucose 6-phosphate  (cytosol)
   MetaNetX MNXR82862

3. alpha,alpha-trehalose-phosphate synthase (UDP-forming), EC 2.4.1.15
   D-Glucose 6-phosphate + UDPglucose -> H+ + alpha,alpha-Trehalose 6-phosphate + UDP  (cytosol)
   Genes: DR045_RS07020
   MetaNetX MNXR69996

4. trehalose-6-phosphate hydrolase, EC 3.2.1.93
   H2O + alpha,alpha-Trehalose 6-phosphate -> D-Glucose 6-phosphate + D-glucose  (cytosol)
   Genes: DR045_RS01385
   MetaNetX MNXR93690

5. trehalose-phosphatase, EC 3.1.3.12
   H2O + alpha,alpha-Trehalose 6-phosphate -> phosphate + Trehalose  (cytosol)
   Genes: DR045_RS07030
   MetaNetX MNXR5121

6. maltose trehalose isomerase, EC 5.4.99.16
   Trehalose <-> Maltose  (cytosol)
   Genes: DR045_RS02400
   MetaNetX MNXR3648

7. Amylomaltase (maltotriose), EC 2.4.1.25
   Maltose + maltotriose -> D-glucose + Maltotetraose  (cytosol)
   Genes: DR045_RS05670
   MetaNetX MNXR94163

8. Amylomaltase (maltotetraose), EC 2.4.1.25
   Maltose + Maltotetraose -> D-glucose + maltopentaose  (cytosol)
   Genes: DR045_RS05670
   MetaNetX MNXR94164

9. Amylomaltase (maltopentaose), EC 2.4.1.25
   Maltose + maltopentaose -> D-glucose + Maltohexaose  (cytosol)
   Genes: DR045_RS05670
   MetaNetX MNXR94165

10. Amylomaltase (maltohexaose), EC 2.4.1.25
   Maltose + Maltohexaose -> D-glucose + maltoheptaose  (cytosol)
   Genes: DR045_RS05670
   MetaNetX MNXR94166

11. glycogen phosphorylase
   Glycogen + phosphate -> D-Glucose 1-phosphate  (cytosol)
   Genes: DR045_RS05195
   MetaNetX MNXR93939

12. maltose-6-phosphate hydrolase, EC 3.2.1.122
   H2O + Maltose 6-phosphate -> D-Glucose 6-phosphate + D-glucose  (cytosol)
   MetaNetX MNXR93691